One subsystem of model_Tgondii_sampler (BioSystemsUM/merlinv4_paper), a genome-scale metabolic model of Toxoplasma gondii ME49: 7 reactions and 8 genes.

reaction | equation | compartment | EC | gene rule | PMID
L-Histidinol phosphate + 2-Oxoglutarate <=> 3-(Imidazol-4-yl)-2-oxopropyl phosphate + L-Glutamate | L-Histidinol phosphate + 2-Oxoglutarate <=> L-Glutamate + 3-(Imidazol-4-yl)-2-oxopropyl phosphate | inside | 2.6.1.9 | TGME49_310680 | -
Histamine + Oxygen + H2O <=> Imidazole-4-acetaldehyde + Ammonia + Hydrogen peroxide | H2O + Oxygen + Histamine <=> Ammonia + Hydrogen peroxide + Imidazole-4-acetaldehyde | inside | 1.4.3.22 | TGME49_286782 | -
Imidazole-4-acetaldehyde + NAD+ + H2O <=> Imidazole-4-acetate + NADH + H+ | H2O + NAD+ + Imidazole-4-acetaldehyde <=> H+ + NADH + Imidazole-4-acetate | inside | 1.2.1.3 | TGME49_288450 or TGME49_264000 | -
S-Adenosyl-L-methionine + Carnosine <=> S-Adenosyl-L-homocysteine + beta-Alanyl-N(pi)-methyl-L-histidine | Carnosine + S-Adenosyl-L-methionine <=> S-Adenosyl-L-homocysteine + beta-Alanyl-N(pi)-methyl-L-histidine | inside | 2.1.1.22 | TGME49_301000 or TGME49_241150 | -
beta-Alanyl-N(pi)-methyl-L-histidine + H2O <=> beta-Alanine + N(pi)-Methyl-L-histidine | H2O + beta-Alanyl-N(pi)-methyl-L-histidine <=> N(pi)-Methyl-L-histidine + beta-Alanine | inside | 3.4.13.20, 3.4.13.5 | TGME49_213060 | -
Carnosine + H2O <=> beta-Alanine + L-Histidine | Carnosine + H2O <=> L-Histidine + beta-Alanine | inside | 3.4.13.18, 3.4.13.20 | TGME49_213060 | -
N-Methylhistamine + H2O + Oxygen <=> Methylimidazole acetaldehyde + Ammonia + Hydrogen peroxide | H2O + Oxygen + N-Methylhistamine <=> Ammonia + Methylimidazole acetaldehyde + Hydrogen peroxide | inside | 1.4.3.4, 1.4.3.22 | LSD1 or TGME49_286782 | -

Subsystem: Histidine metabolism